glycine biosynthesis II in Eubacterium sp. CAG:252
Subsystem of 1262887.0 (lanl/friendlyNets), a genome-scale metabolic model of Eubacterium sp. CAG:252. It holds 3 reactions.
The model file names no subsystems; reactions are grouped by the subsystem or pathway that their identifiers have in BiGG, VMH, KEGG or MetaCyc, so a group may be only a fragment of its pathway.

1. RXN-8629, EC 1.8.1.4
   DIHYDROLIPOYL-GCVH + NAD → PROTEIN-LIPOYLLYSINE + NADH + H+  (cytosol)

2. glycine:H-protein-lipoyllysine oxidoreductase (decarboxylating, acceptor-amino-methylating), EC 1.4.4.2
   Glycine + H+ + PROTEIN-LIPOYLLYSINE → CO2 + AMINOMETHYLDIHYDROLIPOYL-GCVH  (cytosol)

3. [protein]-8-S-aminomethyldihydrolipoyllysine:tetrahydrofolate aminomethyltransferase (ammonia-forming), EC 2.1.2.10
   AMINOMETHYLDIHYDROLIPOYL-GCVH + Tetrahydrofolate → NH3 + 5-10-Methylenetetrahydrofolate + DIHYDROLIPOYL-GCVH  (cytosol)